A KEGG organism pathway
Organism: Erythrobacter litoralis HTCC2594 (Prokaryotes > Bacteria > Alphaproteobacteria > Erythrobacter)
Projected from a reference pathway through KEGG orthologs, so not all of it need apply to this organism.

## Reaction sequence 1
(1) Propanoyl-CoA => (S)-Methylmalonyl-CoA. ATP + Propanoyl-CoA + HCO3- <=> ADP + Orthophosphate + (S)-Methylmalonyl-CoA (R01859, EC 6.4.1.3). Catalysed by propionyl-CoA carboxylase alpha subunit: ELI_04935; propionyl-CoA carboxylase beta subunit: ELI_04890.
(2) (S)-Methylmalonyl-CoA <=> (R)-Methylmalonyl-CoA. (R)-Methylmalonyl-CoA <=> (S)-Methylmalonyl-CoA (R02765, EC 5.1.99.1). Catalysed by methylmalonyl-CoA/ethylmalonyl-CoA epimerase: ELI_04895.
(3) (R)-Methylmalonyl-CoA <=> Succinyl-CoA (R00833, EC 5.4.99.2). Catalysed by methylmalonyl-CoA mutase: ELI_04910.

## Further reactions
- Propenoyl-CoA <=> 3-Hydroxypropionyl-CoA. 3-Hydroxypropionyl-CoA <=> Propenoyl-CoA + H2O (R03045, EC 4.2.1.17). Catalysed by enoyl-CoA hydratase: ELI_10035.
- 3-Oxopropanoate => Acetyl-CoA. 3-Oxopropanoate + CoA + NAD+ <=> Acetyl-CoA + CO2 + NADH + H+ (R00705, EC 1.2.1.18, 1.2.1.27). Catalysed by malonate-semialdehyde dehydrogenase (acetylating) / methylmalonate-semialdehyde dehydrogenase: ELI_09995.
- 3-Oxopropanoate => Acetyl-CoA. 3-Oxopropanoate + CoA + NADP+ <=> Acetyl-CoA + CO2 + NADPH + H+ (R00706, EC 1.2.1.18). Catalysed by malonate-semialdehyde dehydrogenase (acetylating) / methylmalonate-semialdehyde dehydrogenase: ELI_09995.
- Propanoyl-CoA <=> Propionyladenylate. Propionyladenylate + CoA <=> AMP + Propanoyl-CoA (R00926, EC 6.2.1.1). Catalysed by acetyl-CoA synthetase: ELI_04660.
- Propionyladenylate <=> Propanoate. ATP + Propanoate <=> Diphosphate + Propionyladenylate (R01354, EC 6.2.1.1). Catalysed by acetyl-CoA synthetase: ELI_04660.
- Thiamin diphosphate + 2-Oxobutanoate => 2-(alpha-Hydroxypropyl)thiamine diphosphate. 2-Oxobutanoate + Thiamin diphosphate <=> 2-(alpha-Hydroxypropyl)thiamine diphosphate + CO2 (R10996, EC 1.2.4.4). Catalysed by 2-oxoisovalerate dehydrogenase E1 component subunit alpha: ELI_05155; 2-oxoisovalerate dehydrogenase E1 component subunit beta: ELI_05160.
- 2-(alpha-Hydroxypropyl)thiamine diphosphate + Enzyme N6-(lipoyl)lysine <=> Enzyme N6-(S-propyldihydrolipoyl)lysine + Thiamin diphosphate (R10997, EC 1.2.4.4). Catalysed by 2-oxoisovalerate dehydrogenase E1 component subunit alpha: ELI_05155; 2-oxoisovalerate dehydrogenase E1 component subunit beta: ELI_05160.
- Enzyme N6-(S-propyldihydrolipoyl)lysine => Enzyme N6-(dihydrolipoyl)lysine + Propanoyl-CoA. Propanoyl-CoA + Enzyme N6-(dihydrolipoyl)lysine <=> CoA + Enzyme N6-(S-propyldihydrolipoyl)lysine (R10998, EC 2.3.1.168). Catalysed by 2-oxoisovalerate dehydrogenase E2 component (dihydrolipoyl transacylase): ELI_05165.
- Enzyme N6-(dihydrolipoyl)lysine => Enzyme N6-(lipoyl)lysine. Enzyme N6-(dihydrolipoyl)lysine + NAD+ <=> Enzyme N6-(lipoyl)lysine + NADH + H+ (R07618, EC 1.8.1.4). Catalysed by dihydrolipoyl dehydrogenase: ELI_06145, ELI_08010.
- Acetyl-CoA => Malonyl-CoA. ATP + Acetyl-CoA + HCO3- <=> ADP + Orthophosphate + Malonyl-CoA (R00742, EC 6.4.1.2). Catalysed by acetyl-CoA carboxylase, biotin carboxylase subunit: ELI_03100; acetyl-CoA carboxylase carboxyl transferase subunit alpha: ELI_04990; acetyl-CoA carboxylase carboxyl transferase subunit beta: ELI_07600; acetyl-CoA carboxylase biotin carboxyl carrier protein: ELI_03105.
- (S)-Methylmalonate semialdehyde => Propanoyl-CoA. (S)-Methylmalonate semialdehyde + CoA + NAD+ <=> Propanoyl-CoA + CO2 + NADH + H+ (R00935, EC 1.2.1.27). Catalysed by malonate-semialdehyde dehydrogenase (acetylating) / methylmalonate-semialdehyde dehydrogenase: ELI_09995.
- Succinate <=> Succinyl-CoA. ATP + Succinate + CoA <=> ADP + Orthophosphate + Succinyl-CoA (R00405, EC 6.2.1.5). Catalysed by succinyl-CoA synthetase alpha subunit: ELI_07990; succinyl-CoA synthetase beta subunit: ELI_13520.

The pathway described above: Propanoate metabolism - Erythrobacter litoralis HTCC2594
KEGG pathway eli00640
Class: Metabolism > Carbohydrate metabolism

## Modules complete in this genome
- Propanoyl-CoA metabolism, propanoyl-CoA => succinyl-CoA (M00741)
